Arachidonic acid metabolism in Halanaerobium praevalens (strain ATCC 33744 / DSM 2228 / GSL)
Subsystem of Path2Models BMID000000142383, a genome-scale metabolic model of Halanaerobium praevalens (strain ATCC 33744 / DSM 2228 / GSL). It holds 2 reactions and 1 gene.
The model assigns no subsystems; reactions are grouped by the KEGG pathway of their KEGG reaction, so a group may be only a fragment of its pathway. Arrows are two-way because the pipeline did not curate directions.

reaction | equation | compartment | EC | gene rule | PMID
Glutathione: 15-HPETE oxidoreductase | 15(S)-HPETE(1-) + 2 glutathione <=> glutathione disulfide(2-) + H2O + 15(S)-HETE(1-) | intracellular | 1.11.1.9 | Hprae_1787 | -
Glutathione: 5-HPETE oxidoreductase | 2 glutathione + 5(S)-HPTE <=> glutathione disulfide(2-) + H2O + 5-hydroxy-6E,8Z,11Z,14Z-icosatetraenoate | intracellular | 1.11.1.9 | Hprae_1787 | -